One subsystem of Pelethenecus_faecipullorum_corn_gapFilled_adapted (ParkinsonLab/Chicken_microbiome), a genome-scale metabolic model of an organism or community that the file does not name: 5 reactions and 2 genes.

1. ATP:2-dehydro-3-deoxy-D-gluconate 6-phosphotransferase, EC 2.7.1.178, 2.7.1.45
   ATP + 2-keto-3-deoxygluconate → ADP + H+ + 2-Keto-3-deoxy-6-phosphogluconate  (cytosol)
   Genes: k141_82_5216_6232 or k141_82_3696_4718

2. 2-dehydro-3-deoxy-D-gluconate-6-phosphate D-glyceraldehyde-3-phosphate-lyase, EC 4.1.2.55, 4.1.2.14
   2-Keto-3-deoxy-6-phosphogluconate ⇌ Pyruvate + Glyceraldehyde3-phosphate  (cytosol)

3. 2-dehydro-3-deoxy-D-galactonate-6-phosphate D-glyceraldehyde-3-phosphate-lyase (pyruvate-forming), EC 4.1.2.55, 4.1.2.14
   2-Dehydro-3-deoxy-D-galactonate 6-phosphate ⇌ Pyruvate + Glyceraldehyde3-phosphate  (cytosol)

4. D-4-Hydroxy-2-oxoglutarate glyoxylate-lyase, EC 4.1.2.55, 4.1.2.14
   (2R)-2-hydroxy-4-oxopentanedioate ⇌ Pyruvate + Glyoxalate  (cytosol)

5. ATP:2-dehydro-3-deoxy-D-gluconate 6-phosphotransferase, EC 2.7.1.178, 2.7.1.45
   ATP + 2-keto-3-deoxygluconate → ADP + H+ + 2-Dehydro-3-deoxy-D-galactonate 6-phosphate  (cytosol)
   Genes: k141_82_5216_6232 or k141_82_3696_4718

Subsystem: D-fructuronate degradation